GCA_003315195.1 (dienerlab/2026_strain_course): L-methionine degradation I (to L-homocysteine)
Organism: an organism or community that the file does not name
4 reactions and 2 genes.

1. ATP:L-methionine S-adenosyltransferase, EC 2.5.1.6
   H2O + ATP + L-Methionine -> PPi + Phosphate + H+ + S-Adenosyl-L-methionine  (cytosol)
   Genes: QNRV01000044_1_6

2. S-Adenosyl-L-homocysteine hydrolase, EC 3.13.2.1
   H2O + S-Adenosyl-homocysteine <-> Adenosine + Homocysteine  (cytosol)
   Genes: QNRV01000044_1_8

3. Se-Adenosylselenohomocysteine hydrolase, EC 3.13.2.1
   H2O + Se-Adenosylselenohomocysteine <-> Adenosine + Selenohomocysteine  (cytosol)
   Genes: QNRV01000044_1_8

4. ATP:L-selenomethione S-adenosyltransferase, EC 2.5.1.6
   H2O + ATP + Selenomethionine -> PPi + Phosphate + H+ + Se-Adenosylselenomethionine  (cytosol)
   Genes: QNRV01000044_1_6